1912855.5 (emmamglass/ProbioticsAndWomensHealth): Biotin metabolism
Organism: Faecalimonas umbilicata
3 reactions and 3 genes.
The model file names no subsystems; reactions are grouped by the subsystem or pathway that their identifiers have in BiGG, VMH, KEGG or MetaCyc, so a group may be only a fragment of its pathway.
Gene identifiers with a prefix, such as apel:CA267_002840, appear to be sequence matches in KEGG and can belong to other species.

- S-Adenosyl-L-methionine + Malonyl-CoA <-> Malonyl-CoA methyl ester + S-Adenosyl-homocysteine in the cytosol. S-Adenosyl-L-Methionine:Malonyl-Coa O-Methyltransferase (EC 2.1.1.197), encoded by apel:CA267_002840.
- BIOT + ATP -> Biotinyl-5-AMP + PPi in the cytosol. Biotin:CoA ligase (AMP-forming) (EC 6.2.1.11, 6.3.4.10, 6.3.4.11), encoded by wci:WS105_0555 or rgn:RGna_12860.
- Apo-[carboxylase] + Biotinyl-5-AMP <-> AMP + 2 H+ + Holo-[carboxylase] in the cytosol. Biotinyl-5'-AMP:apo-[carboxylase] ligase (AMP-forming) (EC 6.3.4.10, 6.3.4.11, 6.3.4.15), encoded by wci:WS105_0555 or rgn:RGna_12860.

Genes: apel:CA267_002840, wci:WS105_0555, rgn:RGna_12860